Transport, ER membrane to cell envelope in Yarrowia lipolytica CLIB122
Subsystem of blankName (SysBioChalmers/Yarrowia_Multifactor), a genome-scale metabolic model of Yarrowia lipolytica CLIB122. It holds 11 reactions.

1. lignoceric acid transport, cell envelope-ER membrane (3901)
   lignoceric acid [cell envelope] ⇌ lignoceric acid [endoplasmic reticulum membrane]

2. cerotic acid transport, cell envelope-ER membrane (3902)
   cerotic acid [cell envelope] ⇌ cerotic acid [endoplasmic reticulum membrane]

3. zymosteryl palmitoleate transport, ER membrane-cell envelope (3927)
   zymosteryl palmitoleate [endoplasmic reticulum membrane] ⇌ zymosteryl palmitoleate [cell envelope]

4. zymosteryl oleate transport, ER membrane-cell envelope (3928)
   zymosteryl oleate [endoplasmic reticulum membrane] ⇌ zymosteryl oleate [cell envelope]

5. 1-phosphatidyl-1D-myo-inositol transport, ER membrane-cell envelope (3869g)
   1-phosphatidyl-1D-myo-inositol [endoplasmic reticulum membrane] ⇌ 1-phosphatidyl-1D-myo-inositol [cell envelope]

6. phosphatidylcholine transport, ER membrane-cell envelope (3877g)
   phosphatidylcholine [endoplasmic reticulum membrane] ⇌ phosphatidylcholine [cell envelope]

7. phosphatidylethanolamine transport, ER membrane-cell envelope (3885g)
   phosphatidylethanolamine [endoplasmic reticulum membrane] ⇌ phosphatidylethanolamine [cell envelope]

8. phosphatidyl-L-serine transport, ER membrane-cell envelope (3893g)
   phosphatidyl-L-serine [endoplasmic reticulum membrane] ⇌ phosphatidyl-L-serine [cell envelope]

9. phosphatidate transport, cell envelope-ER membrane (3903g)
   phosphatidate [cell envelope] ⇌ phosphatidate [endoplasmic reticulum membrane]

10. 1-phosphatidyl-1D-myo-inositol 4-phosphate transport, cell envelope-ER membrane (3911g)
   1-phosphatidyl-1D-myo-inositol 4-phosphate [cell envelope] ⇌ 1-phosphatidyl-1D-myo-inositol 4-phosphate [endoplasmic reticulum membrane]

11. 1-phosphatidyl-1D-myo-inositol 4,5-bisphosphate transport, cell envelope-ER membrane (3919g)
   1-phosphatidyl-1D-myo-inositol 4,5-bisphosphate [cell envelope] ⇌ 1-phosphatidyl-1D-myo-inositol 4,5-bisphosphate [endoplasmic reticulum membrane]